981333.9 (emmamglass/ProbioticsAndWomensHealth): Drug metabolism - other enzymes
Organism: Acinetobacter parvus DSM 16617 = CIP 108168
8 reactions and 8 genes.
The model file names no subsystems; reactions are grouped by the subsystem or pathway that their identifiers have in BiGG, VMH, KEGG or MetaCyc, so a group may be only a fragment of its pathway.
Gene identifiers with a prefix, such as ajn:BVL33_13635, appear to be sequence matches in KEGG and can belong to other species.

- Thiopurine + S-Adenosyl-L-methionine -> Thiopurine S-methylether + S-Adenosyl-homocysteine + H+ in the cytosol. S-Adenosyl-L-methionine:thiopurine S-methyltransferase (EC 2.1.1.67), encoded by ajn:BVL33_13635.
- 6-Thioguanosine monophosphate + S-Adenosyl-L-methionine <-> 6-Methylthioguanosine monophosphate + S-Adenosyl-homocysteine + H+ in the cytosol. S-Adenosyl-L-Methionine:6-Thioguanosine Monophosphate S-Methyltransferase (EC 2.1.1.67), encoded by ajn:BVL33_13635.
- 6-Thioinosine 5'-monophosphate + S-Adenosyl-L-methionine <-> 6-Methylthioinosine-5'-monophosphate + S-Adenosyl-homocysteine + H+ in the cytosol. S-Adenosyl-L-Methionine:6-Thioinosine 5'-Monophosphate S-Methyltransferase (EC 2.1.1.67), encoded by ajn:BVL33_13635.
- 6-Methylmercaptopurine + PRPP <-> 6-Methylthioinosine-5'-monophosphate + PPi + H+ in the cytosol. 6-Methylthiopurine 5'-Monophosphate Ribonucleotide:Diphosphate Phospho-D-Ribosyltransferase (EC 2.4.2.8), encoded by ajn:BVL33_01375.
- Mercaptopurine + PRPP <-> 6-Thioinosine 5'-monophosphate + PPi + H+ in the cytosol. 6-Thioinosine 5'-Monophosphate:Diphosphate Phospho-D-Ribosyltransferase (EC 2.4.2.8), encoded by ajn:BVL33_01375.
- H2O + NAD + 6-Thioinosine 5'-monophosphate <-> 6-Thioxanthine 5'-monophosphate + NADH + H+ in the cytosol. 6-thioinosine 5'-monophosphate:NAD+ oxidoreductase (EC 1.1.1.205), encoded by pho:PH0307 or ajn:BVL33_02220 or cau:Caur_0616.
- H2O + ATP + L-Glutamine + 6-Thioxanthine 5'-monophosphate <-> 6-Thioguanosine monophosphate + PPi + AMP + L-Glutamate + 3 H+ in the cytosol. 6-Thioxanthine 5'-Monophosphate:L-Glutamine Amido-Ligase (Amp-Forming) (EC 6.3.5.2), encoded by ahl:AHTJS_09680 or dko:I596_3469 or ads:FPL17_13605.
- Thioguanine + PRPP <-> PPi + H+ + 6-Thioguanosine monophosphate in the cytosol. 6-Thioguanosine Monophosphate:Diphosphate Phospho-D-Ribosyltransferase (EC 2.4.2.8), encoded by ajn:BVL33_01375.